A KEGG organism pathway
Organism: Sporosarcina sp. P37 (Prokaryotes > Bacteria > Bacilli > Sporosarcina)
Genes are placed on KEGG's reference pathway by orthology. The organism may not use every step.

Reactions:
- di-trans,poly-cis-Undecaprenyl diphosphate => di-trans,poly-cis-Undecaprenyl phosphate. di-trans,poly-cis-Undecaprenyl diphosphate + H2O <=> di-trans,poly-cis-Undecaprenyl phosphate + Orthophosphate (R05627, EC 3.6.1.27). Catalysed by undecaprenyl-diphosphatase: SporoP37_10730; undecaprenyl-diphosphatase: SporoP37_08610.
- UDP-N-acetyl-D-glucosamine + di-trans,poly-cis-Undecaprenyl phosphate => N-Acetyl-alpha-D-glucosaminyl-diphospho-ditrans,octacis-undecaprenol. UDP-N-acetyl-D-glucosamine + di-trans,poly-cis-Undecaprenyl phosphate <=> N-Acetyl-alpha-D-glucosaminyl-diphospho-ditrans,octacis-undecaprenol + UMP (R12859, EC 2.7.8.33). Catalysed by UDP-GlcNAc:undecaprenyl-phosphate/decaprenyl-phosphate GlcNAc-1-phosphate transferase: SporoP37_12985.
- N-Acetyl-alpha-D-glucosaminyl-diphospho-ditrans,octacis-undecaprenol + UDP-N-acetyl-D-mannosamine => N-Acetyl-beta-D-mannosaminyl-(1->4)-N-acetyl-alpha-D-glucosaminyl-diphospho-ditrans,octacis-undecaprenol. UDP-N-acetyl-D-mannosamine + N-Acetyl-alpha-D-glucosaminyl-diphospho-ditrans,octacis-undecaprenol <=> N-Acetyl-beta-D-mannosaminyl-(1->4)-N-acetyl-alpha-D-glucosaminyl-diphospho-ditrans,octacis-undecaprenol + UDP (R06129, EC 2.4.1.187). Catalysed by N-acetylglucosaminyldiphosphoundecaprenol N-acetyl-beta-D-mannosaminyltransferase: SporoP37_12135.
- CDP-ribitol + Und-PP-GlcNAc-ManNAc-GroP-RboP => PolyRboP-WTA. n CDP-ribitol + Und-PP-GlcNAc-ManNAc-GroP-RboP <=> n CMP + PolyRboP-WTA (R12865, EC 2.7.8.47). Catalysed by CDP-ribitol ribitolphosphotransferase / teichoic acid ribitol-phosphate polymerase: SporoP37_06115.
- (GlcNAc)1 (Gro)2 (ManNAc)1 (P)2 (PP-Und)1 + CDP-ribitol => (GlcNAc)1 (Gro)2 (ManNAc)1 (Rib-ol)1 (*)1 (P)3 (PP-Und)1. n CDP-ribitol + G13172 <=> n CMP + G13173 (R12869, EC 2.7.8.14). Catalysed by CDP-ribitol ribitolphosphotransferase / teichoic acid ribitol-phosphate polymerase: SporoP37_06115.
- Phosphatidylglycerol + Glc2-DAG => GroP-Glc2DAG. Phosphatidylglycerol + Glc2-DAG <=> 1,2-Diacyl-sn-glycerol + GroP-Glc2DAG (R12900, EC 2.7.8.20). Catalysed by lipoteichoic acid synthase: SporoP37_00145.
- Phosphatidylglycerol + GroP-Glc2DAG => Polyglycerolphosphate lipoteichoic acid. n Phosphatidylglycerol + GroP-Glc2DAG <=> n 1,2-Diacyl-sn-glycerol + Polyglycerolphosphate lipoteichoic acid (R12901). Catalysed by lipoteichoic acid synthase: SporoP37_00145.
- Phosphatidylglycerol + GroP-Gal-Glc-DAG => Polyglycerolphosphate lipoteichoic acid. n Phosphatidylglycerol + GroP-Gal-Glc-DAG <=> n 1,2-Diacyl-sn-glycerol + Polyglycerolphosphate lipoteichoic acid (R12813). Catalysed by lipoteichoic acid synthase: SporoP37_00145.

Other genes on the map:
- SporoP37_01250: transcriptional regulator [K01005; EC 2.7.8.-]
- SporoP37_02355: transcriptional regulator [K01005; EC 2.7.8.-]
- SporoP37_12990: transcriptional regulator [K01005; EC 2.7.8.-]

This pathway is Teichoic acid biosynthesis - Sporosarcina sp. P37.
KEGG pathway spop00552
Class: Metabolism > Glycan biosynthesis and metabolism

Teichoic acids (TAs) are a class of cell surface glycopolymers found in the cell wall of Gram-positive bacteria. They are anionic polymers consisting of glycerol phosphate (GroP) or ribitol phosphate (RboP) repeat units linked by phosphodiester bonds. There are two types of teichoic acids: wall teichoic acid (WTA), which is attached to peptidoglycan by a disaccharide linkage unit, and lipoteichoic acid (LTA), which is attached to the plasma membrane by the Glc-DAG anchor. The repat units of both WTA and LTA may further be modified by glycosyl residues and/or D-alanine esters, generating structural variations.
